AGORA2 Enterococcus faecalis B1138: genome-scale metabolic model of Enterococcus faecalis B1138 (version 2.01)
AGORA2 reconstructs the metabolism of human-associated microbes: drafts from KBase/ModelSEED refined with the DEMETER pipeline (Heinken et al. 2023, PMID 36658342).

The model has 1233 reactions, 1065 metabolites and 784 genes. Metabolites by compartment: cytosol 900, extracellular space 165.

Subsystems (reactions, genes):
- Exchange/demand reaction: 180, 126
- Transport, extracellular: 174, 181
- Glycerophospholipid metabolism: 155, 21
- Fatty acid synthesis: 109, 6
- Nucleotide interconversion: 71, 36
- Cell wall biosynthesis: 64, 29
- Glycolysis/gluconeogenesis: 30, 36
- Ubiquinone and other terpenoid-quinone biosynthesis: 24, 11
- Folate metabolism: 22, 15
- Pyrimidine synthesis: 22, 15
- Pentose phosphate pathway: 20, 16
- Peptide metabolism: 18, 2
- Pyruvate metabolism: 17, 23
- Pyrimidine catabolism: 16, 12
- Valine, leucine, and isoleucine metabolism: 14, 7
- Arginine and proline metabolism: 14, 19
- Purine catabolism: 12, 12
- Aminosugar metabolism: 12, 16
- Terpenoid backbone biosynthesis: 12, 6
- Vitamin B12 metabolism: 11, 1
- CoA synthesis: 11, 12
- Purine synthesis: 11, 12
- Methionine and cysteine metabolism: 11, 16
- Reactions with no subsystem: 11, 10
- Phenylalanine metabolism: 11, 14
- Fructose and mannose metabolism: 11, 9
- NAD metabolism: 11, 9
- Glycine, serine, alanine, and threonine metabolism: 10, 8
- Starch and sucrose metabolism: 10, 12
- Thiamine metabolism: 9, 10
- Galactose metabolism: 8, 13
- Lysine metabolism: 7, 6
- Pentose and glucuronate interconversions: 7, 9
- Heme synthesis: 7, 2
- Alanine and aspartate metabolism: 6, 7
- Glutamate metabolism: 6, 6
- Drug metabolism: 6, 7
- Vitamin B2 metabolism: 6, 7
- Tyrosine metabolism: 5, 6
- Squalene and cholesterol synthesis: 5, 5
- Propanoate metabolism: 4, 4
- Nucleotide salvage pathway: 4, 4
- Glutathione metabolism: 4, 4
- Citric acid cycle: 4, 6
- Cholesterol metabolism: 4, 5
- Urea cycle: 4, 1
- Fatty acid oxidation: 3, 5
- Butanoate metabolism: 3, 2
- Plant polysaccharide degradation: 3, 0
- Inositol phosphate metabolism: 3, 1
- Glyoxylate and dicarboxylate metabolism: 3, 2
- ROS detoxification: 3, 3
- Benzoate degradation: 2, 2
- Vitamin B6 metabolism: 2, 1
- Nucleotide sugar metabolism: 2, 3
- tRNA Charging: 2, 1
- Selenoamino acid metabolism: 2, 2
- Unassigned: 2, 5
- Aminobenzoate degradation: 1, 1
- Ascorbate and aldarate metabolism: 1, 1
- Beta-alanine metabolism: 1, 1
- Biotin metabolism: 1, 3
- Heparan sulfate degradation: 1, 3
- Tetrahydrobiopterin metabolism: 1, 1
- Miscellaneous: 1, 0
- Biosynthesis of siderophore group nonribosomal peptides: 1, 1
- Oxidative phosphorylation: 1, 1
- Lipoate metabolism: 1, 2
- Lipopolysaccharide biosynthesis: 1, 1
- Others: 1, 1
- Sulfur metabolism: 1, 2